Cardiolipin Biosynthesis CL(14:0/i-18:0/19:0/i-21:0) (SMP0204006)

Organism: Homo sapiens
Category: Metabolic

Description
Cardiolipin (CL) is an important component of the inner mitochondrial membrane where it constitutes about 20% of the total lipid composition. It is essential for the optimal function of numerous enzymes that are involved in mitochondrial energy metabolism (Wikipedia). Cardiolipin biosynthesis occurs mainly in the mitochondria, but there also exists an alternative synthesis route for CDP-diacylglycerol that takes place in the endoplasmic reticulum. This second route may supplement this pathway. All membrane-localized enzymes are coloured dark green in the image. First, dihydroxyacetone phosphate (or glycerone phosphate) from glycolysis is used by the cytosolic enzyme glycerol-3-phosphate dehydrogenase [NAD(+)] to synthesize sn-glycerol 3-phosphate. Second, the mitochondrial outer membrane enzyme glycerol-3-phosphate acyltransferase esterifies an acyl-group to the sn-1 position of sn-glycerol 3-phosphate to form 1-acyl-sn-glycerol 3-phosphate (lysophosphatidic acid or LPA). Third, the enzyme 1-acyl-sn-glycerol-3-phosphate acyltransferase converts LPA into phosphatidic acid (PA or 1,2-diacyl-sn-glycerol 3-phosphate) by esterifying an acyl-group to the sn-2 position of the glycerol backbone. PA is then transferred to the inner mitochondrial membrane to continue cardiolipin synthesis. Fourth, magnesium-dependent phosphatidate cytidylyltransferase catalyzes the conversion of PA into CDP-diacylglycerol. Fifth, CDP-diacylglycerol--glycerol-3-phosphate 3-phosphatidyltransferase synthesizes phosphatidylglycerophosphate (PGP). Sixth, phosphatidylglycerophosphatase and protein-tyrosine phosphatase dephosphorylates PGP to form phosphatidylglycerol (PG). Last, cardiolipin synthase catalyzes the synthesis of cardiolipin by transferring a phosphatidyl group from a second CDP-diacylglycerol to PG. It requires a divalent metal cation cofactor.

References
PMID 16678169, PMID 21173190, PMID 22409430, PMID 16460752, PMID 24549054, PMID 7772607, PMID 14702039, PMID 17974005